AGORA2 Helicobacter pylori Hp H 36: ROS detoxification
Organism: Helicobacter pylori Hp H 36
3 reactions and 8 genes.
Reactions are grouped by the subsystem they have in other AGORA2 strains.

1. Superoxide Dismutase (SPODM), EC 1.15.1.1
   2 proton + 2 superoxide → Hydrogen peroxide + O2  (cytoplasm)
   Genes: WP_000494630.1 or AYS58_RS03110

2. hydrogen peroxide reductase (thioredoxin) (THIORDXi), EC 1.11.1.7
   Hydrogen peroxide + Reduced thioredoxin → 2 Water + Oxidized thioredoxin  (cytoplasm)
   Genes: AYS58_RS07445 or AYS58_RS05555

3. Hydrogen-Peroxide:Hydrogen-Peroxide Oxidoreductase Ec:1.11.1.6 (r0010)
   2 Hydrogen peroxide → 2 Water + O2  (cytoplasm)
   Genes: AYS58_RS02860 or WP_000719613.1 or AYS58_RS05795 or WP_000247345.1 or AYS58_RS02860 or WP_000719613.1 or AYS58_RS05795 or WP_000247345.1